One subsystem of AGORA2 Klebsiella sp 4 1 44FAA, a genome-scale metabolic model of Klebsiella sp 4 1 44FAA, version 2.01: 14 reactions and 18 genes.
Reactions are grouped by the subsystem they have in other AGORA2 strains.

reaction | equation | compartment | EC | gene rule | PMID
3-Hydroxyphenylacetate,NADH:oxygen oxidoreductase (3-hydroxylating) | 3-Hydroxyphenylacetate + H+ + NADH + O2 -> (3,4-dihydroxyphenyl)acetate + H2O + NAD+ | cytoplasm | 1.14.13.3 | HMPREF1024_RS08100 | -
3,4-dihydroxyphenylacetate 2,3-dioxygenase | (3,4-dihydroxyphenyl)acetate + O2 -> 5-Carboxymethyl-2-hydroxymuconate semialdehyde + H+ | cytoplasm | 1.13.11.15 | HMPREF1024_RS08070 | -
4 carboxy 2 hydroxymuconate 6 semialdehyde dehydrogenase | 5-Carboxymethyl-2-hydroxymuconate semialdehyde + H2O + NAD+ -> 5-Carboxymethyl-2-hydroxymuconate + 2 H+ + NADH | cytoplasm | 1.1.1.312 | HMPREF1024_RS08065 | -
5 carboxymethyl 2 hydroxymuconate delta isomerase | 5-Carboxymethyl-2-hydroxymuconate <-> 5-Carboxy-2-oxohept-3-enedioate | cytoplasm | 5.3.3.10 | HMPREF1024_RS08075 | -
5 carboxy 2 oxohept 3 enedioate decarboxylation | 5-Carboxy-2-oxohept-3-enedioate + H+ -> 2-Hydroxyhepta-2-4-dienedioate + CO2 | cytoplasm | 4.1.1.68 | HMPREF1024_RS08060 or HMPREF1024_RS08055 | -
2-hydroxyhepta-2,4-diene-1,7-dioate isomerase | 2-Hydroxyhepta-2-4-dienedioate <-> 2-Oxohept-3-ene-1,7-dioate | cytoplasm | 4.1.1.68 | HMPREF1024_RS08060 or HMPREF1024_RS08055 | -
2-oxo-hept-3-ene-1,7-dioate hydratase | 2-Oxohept-3-ene-1,7-dioate + H2O -> 2,4-Dihydroxyhept-2-enedioate | cytoplasm | 4.2.1.- | HMPREF1024_RS08080 | -
2,4-dihydroxyhept-2-ene-1,7-dioic acid aldolase | 2,4-Dihydroxyhept-2-enedioate -> Pyruvate + Succinic semialdehyde | cytoplasm | 4.1.2.52 | HMPREF1024_RS08085 | -
4-hydroxyphenylacetate,nadh[c]:oxygen oxidoreductase (3-hydroxylating) | 4-hydroxyphenylacetate + H+ + NADH + O2 -> (3,4-dihydroxyphenyl)acetate + H2O + NAD+ | cytoplasm | 1.14.13.3 | HMPREF1024_RS08100 | -
prephenate dehydrogenase | NAD+ + Prephenate -> 3-(4-hydroxyphenyl)pyruvate + CO2 + NADH | cytoplasm | 1.3.1.12 | HMPREF1024_RS15315 | -
4-Hydroxyphenylpyruvate:Oxygen Oxidoreductase | 3-(4-hydroxyphenyl)pyruvate + O2 -> CO2 + homogentisate | cytoplasm | 1.13.11.27 | HMPREF1024_RS22480 | -
Tyrosine Transaminase | 2-Oxoglutarate + L-tyrosine <-> 3-(4-hydroxyphenyl)pyruvate + L-glutamate | cytoplasm | 2.6.1.1, 2.6.1.5, 2.6.1.57, 2.6.1.9 | HMPREF1024_RS09250 or HMPREF1024_RS19550 or HMPREF1024_RS18490 or HMPREF1024_RS16585 or HMPREF1024_RS18485 or HMPREF1024_RS05495 or (HMPREF1024_RS24110 and unknown gene) | -
PrephenateNADP+ oxidoreductase(decarboxylating) | NADP+ + Prephenate -> 3-(4-hydroxyphenyl)pyruvate + CO2 + NADPH | cytoplasm | 1.3.1.13 | HMPREF1024_RS15315 | -
Tyramine:Oxygen Oxidoreductase (Deaminating) (Flavin-Containing) (Cytosol) | H2O + O2 + Tyramine -> (4-hydroxyphenyl)acetaldehyde + Hydrogen peroxide + Ammonium | cytoplasm | 1.4.3.21, 1.4.3.4, 1.4.9.2, 1.4.99.4 | HMPREF1024_RS09390 | -

Subsystem: Tyrosine metabolism